One subsystem of Lactobacillus sp. HMSC08B12 (Tjmoutinho/Lactobacillus), a genome-scale metabolic model of Lactobacillus sp. HMSC08B12: 3 reactions and 4 genes.
The model file names no subsystems; reactions are grouped by the subsystem or pathway that their identifiers have in BiGG, VMH, KEGG or MetaCyc, so a group may be only a fragment of its pathway.

1. 4-hydroxy-5-phenyltetrahydro-1,3-oxazin-2-one:NAD+ oxidoreductase, EC 1.1.1.1
   NAD + 4-Hydroxy-5-phenyltetrahydro-1,3-oxazin-2-one ⇌ NADH + H+ + 5-Phenyl-1,3-oxazinane-2,4-dione  (cytosol)
   Genes: 1581136_._3_._peg_._1036 or 1581136_._3_._peg_._1149 or 1581136_._3_._peg_._367 or 1581136_._3_._peg_._417

2. alcophosphamide:NAD+ oxidoreductase, EC 1.1.1.1
   NADH + H+ + Aldophosphamide ⇌ NAD + Alcophosphamide  (cytosol)
   Genes: 1581136_._3_._peg_._1036 or 1581136_._3_._peg_._1149 or 1581136_._3_._peg_._367 or 1581136_._3_._peg_._417

3. 2-phenyl-1,3-propanediol monocarbamate:NAD+ oxidoreductase, EC 1.1.1.1
   NAD + 2-Phenyl-1,3-propanediol monocarbamate ⇌ NADH + H+ + 3-Carbamoyl-2-phenylpropionaldehyde  (cytosol)
   Genes: 1581136_._3_._peg_._1036 or 1581136_._3_._peg_._1149 or 1581136_._3_._peg_._367 or 1581136_._3_._peg_._417

Genes: 1581136_._3_._peg_._1036, 1581136_._3_._peg_._1149, 1581136_._3_._peg_._367, 1581136_._3_._peg_._417

Subsystem: Drug metabolism - cytochrome P450